Organism: Pseudomonas aeruginosa
Category: Metabolite Pathway / Metabolic
Propagated by homology from SMP0001152

Description:
Phospholipids are membrane components in P. aeruginosa. All phospholipids contain sn-glycerol-3-phosphate esterified with fatty acids at the sn-1 and sn-2 positions. The reaction starts from a glycerone phosphate (dihydroxyacetone phosphate) produced in glycolysis. The glycerone phosphate is transformed into an sn-glycerol 3-phosphate (glycerol 3 phosphate) by NADPH-driven glycerol-3-phosphate dehydrogenase. sn-Glycerol 3-phosphate is transformed to a 1-acyl-sn-glycerol 3-phosphate (lysophosphatidic acid). This can be achieved by an sn-glycerol-3-phosphate acyltransferase that interacts either with a long-chain acyl-CoA or with an acyl-[acp]. The 1-acyl-sn-glycerol 3-phosphate is transformed into a 1,2-diacyl-sn-glycerol 3-phosphate (phosphatidic acid) through a 1-acylglycerol-3-phosphate O-acyltransferase. This compound is then converted into a CPD-diacylglycerol through a CTP phosphatidate cytididyltransferase. CPD-diacylglycerol can be transformed either into an L-1-phosphatidylserine or an L-1-phosphatidylglycerol-phosphate through a phosphatidylserine synthase or a phosphatidylglycerophosphate synthase, respectively. The L-1-phosphatidylserine transforms into L-1-phosphatidylethanolamine through a phosphatidylserine decarboxylase. On the other hand, L-1-phosphatidylglycerol-phosphate gets transformed into an L-1-phosphatidyl-glycerol through a phosphatidylglycerophosphatase. These 2 products combine to produce a cardiolipin and an ethanolamine. The L-1 phosphatidyl-glycerol can also interact with cardiolipin synthase resulting in a glycerol and a cardiolipin.

Proteins:
Cardiolipin synthase A (clsA, B7V5T6); acyl-[acp]; Phosphatidylserine decarboxylase proenzyme (psd, A6VD70); Glycerol-3-phosphate acyltransferase (plsB, B7V2U0)

Metabolites:
9,10-Methylenetetradecanoyl-CoA; CDP-DG(15:0cycw5/16:1(9Z)); CDP-DG(18:1(9Z)/15:0cycw5); CL(15:0cycw5/16:1(9Z)/18:1(9Z)/15:0cycw5); Carbon dioxide; Coenzyme A; Cytidine monophosphate; Cytidine triphosphate; Dihydroxyacetone phosphate; Ethanolamine; Glycerol; Glycerol 3-phosphate; Hydrogen Ion; L-Serine; LPA(15:0cycw5/0:0); NADP; NADPH; PA(15:0cycw5/16:1(9Z)); PE(15:0cycw5/16:1(9Z)); PG(15:0cycw5/16:1(9Z)); PG(18:1(9Z)/15:0cycw5); PGP(18:1(9Z)/15:0cycw5); PS(15:0cycw5/16:1(9Z)); Palmitoleyl-CoA; Phosphate; Pyrophosphate; Water; a holo-[acyl-carrier protein]

Reactions:
1. Dihydroxyacetone phosphate + Hydrogen Ion + NADPH => NADP + Glycerol 3-phosphate; enzyme: glycerol-3-phosphate dehydrogenase (aerobic); EC 1.1.1.94
2. CDP-DG(18:1(9Z)/15:0cycw5) + Glycerol 3-phosphate => Cytidine monophosphate + Hydrogen Ion + PGP(18:1(9Z)/15:0cycw5); EC 2.7.8.5
3. Water + PGP(18:1(9Z)/15:0cycw5) => PG(18:1(9Z)/15:0cycw5) + Phosphate; enzyme: phosphatidylglycerophosphatase
4. PG(15:0cycw5/16:1(9Z)) + PG(18:1(9Z)/15:0cycw5) => Glycerol + CL(15:0cycw5/16:1(9Z)/18:1(9Z)/15:0cycw5); enzyme: cardiolipin synthase (clsA); EC 2.7.8.-
5. Glycerol 3-phosphate + 9,10-Methylenetetradecanoyl-CoA => Coenzyme A + LPA(15:0cycw5/0:0); enzyme: Glycerol-3-phosphate acyltransferase (plsB)
6. LPA(15:0cycw5/0:0) + acyl-[acp] => a holo-[acyl-carrier protein] + PA(15:0cycw5/16:1(9Z)); EC 2.3.1.51
7. Cytidine triphosphate + Hydrogen Ion + PA(15:0cycw5/16:1(9Z)) => CDP-DG(15:0cycw5/16:1(9Z)) + Pyrophosphate
8. L-Serine + CDP-DG(15:0cycw5/16:1(9Z)) => Cytidine monophosphate + Hydrogen Ion + PS(15:0cycw5/16:1(9Z))
9. Hydrogen Ion + PS(15:0cycw5/16:1(9Z)) => Carbon dioxide + PE(15:0cycw5/16:1(9Z)); enzyme: Phosphatidylserine decarboxylase proenzyme (psd)
10. PG(18:1(9Z)/15:0cycw5) + PE(15:0cycw5/16:1(9Z)) => Ethanolamine + CL(15:0cycw5/16:1(9Z)/18:1(9Z)/15:0cycw5)
11. LPA(15:0cycw5/0:0) + Palmitoleyl-CoA => Coenzyme A + PA(15:0cycw5/16:1(9Z))
12. acyl-[acp] + Glycerol 3-phosphate => a holo-[acyl-carrier protein] + LPA(15:0cycw5/0:0); enzyme: Glycerol-3-phosphate acyltransferase (plsB); EC 2.3.1.15

Linked pathways:
Glycolysis and Pyruvate Dehydrogenase (SMP0000807) via Dihydroxyacetone phosphate

References:
PMID 17038190, PMID 28767643, PMID 8654980, PMID 10984043, PMID 19047519

Pathway: Phospholipid Biosynthesis CL(15:0cycw5/16:1(9Z)/18:1(9Z)/15:0cycw5) (SMP0121464, PW122772)